Gut microbiome atlas model msp_0031: Exchange and demand reactions
Organism: Bacteroides stercoris (metagenomic species pangenome msp_0031)
148 reactions.

Boundary reactions, boundary, both ways: Cl-; Cu2+; Mg; Ca2+; H2O; H2; Fe2+; fe3; L-Alanine; L-Asparagine; L-Aspartate; L-Cysteine; L-Glutamine; L-Isoleucine; L-Lysine; L-Methionine; L-Phenylalanine; L-Threonine; L-Tryptophan; L-Tyrosine; L-Valine; L-Proline; Mn2+; Co2+; Folate; H+; Zn2+; L-Serine.

Boundary reactions, boundary, enters the system: Sulfate; Phosphate; D-Glucose; Adenosine; AMP; Deoxyadenosine; Deoxycytidine; D-Ribose; Heme; HYXN; Inosine; LACT; L-Arabinose; Maltose; Niacin; Pyridoxal; Riboflavin; Sucrose; Thyminose; Uracil; Uridine; Nitrate; PAN; D-Fructose; D-Mannose; L-Rhamnose; beta D-Galactose; Starch; Melibiose; Sulfite; N2.

Boundary reactions, boundary, leaves the system: NH3; Biomass; Butyrate; D-Lactate; Formate; L-Lactate; Propionate; CO2; Acetate; Succinate; (S,S)-2,3-Butanediol; H2S; Acetaldehyde; Choline; Acetoacetate; Formaldehyde; Fumarate; indol; Isovaleric acid.

Boundary reactions, boundary, closed by default: Nitrite; O2; Allantoin; Amylotriose; BIOT; Cytidine; Cytosine; D-Alanine; Deoxyguanosine; Deoxyinosine; Deoxyuridine; D-Serine; GLUM; Glycerol; GSH; Guanine; Homocysteine; L-Arginine; L-Glutamate; L-Histidine; L-Inositol; L-Leucine; Ornithine; PPi; XAN; (R)-3-Hydroxybutanoate; 5'-Deoxyadenosine; Calomide; Carnosine; Cbl; Citrate; Cys-Gly; Dulcose; Glycine; Glycolaldehyde; Maltohexaose; Methanol; N-Acetyl-D-glucosamine; PM; Putrescine; Sorbitol; Spermidine; Taurine; Thiamin; TRHL; Tryptamine; Tyramine; Oxidized glutathione; Adenine; Nicotinamide; D-Glutamate; N-Acetyl-D-mannosamine; Siroheme; Selenate; Menaquinone 7; 2-Demethylmenaquinone 8; Menaquinone 8; Ubiquinone-8; ABEE; Neu5Ac; Nicotinamide ribonucleotide; 1,2-Diacyl-sn-glycerol dioctadecanoyl; Cholesterol; Oxalate; D-Mannitol; L-Fucose; Arabinan; Amylose; Melitose; H2O2.